One subsystem of metaCycRxns (SysBioChalmers/RAVEN), a genome-scale metabolic model of an organism or community that the file does not name: 3 reactions.

- 2-Oxoglutarate + Taxifolin + O2 => CO2 + Quercetin + Succinate + H2O. dihydroflavonol,2-oxoglutarate:oxygen oxidoreductase (EC 1.14.20.6), no gene assigned.
- UDP-glucose + Quercetin => 2-(3,4-dihydroxyphenyl)-3-(beta-D-glucopyranosyloxy)-5-hydroxy-4-oxo-4H-chromen-7-olate + H+ + UDP. RXN1F-462 (EC 2.4.1.91), no gene assigned.
- 2-(3,4-dihydroxyphenyl)-3-(beta-D-glucopyranosyloxy)-5-hydroxy-4-oxo-4H-chromen-7-olate + UDP-L-rhamnose => Rutin + UDP. RXN-8449 (EC 2.4.1.159), no gene assigned.

Subsystem: rutin biosynthesis